reconC (resendislab/Modeling_Heterogeneity_Cancer_Metabolism_MICOM): Squalene and cholesterol synthesis
Organism: Homo sapiens
6 reactions and 7 genes.

reaction | equation | compartment | EC | gene rule | PMID
DSREDUCr: Desmosterol reductase | H+ + NADPH(4-) + desmosterol => NADP(3-) + cholesterol | endoplasmic reticulum | - | DHCR24 | 12121718, 17015489, 18216769, 6833883
HMGCOARc: Hydroxymethylglutaryl CoA reductase (ir) in cytosol | 2 H+ + 2 NADPH(4-) + (3S)-3-hydroxy-3-methylglutaryl-CoA => 2 NADP(3-) + coenzyme A(4-) + (R)-mevalonate | cytoplasm | - | HMGCR | 17015489, 18216769, 6833883
MEVK1c: mevalonate kinase (atp) cytosol | ATP(4-) + (R)-mevalonate => ADP(3-) + H+ + (R)-5-phosphonatomevalonate(3-) | cytoplasm | - | MVK | 12121718, 17015489, 18216769, 6833883
PMEVKc: phosphomevalonate kinase, cytosol | ATP(4-) + (R)-5-phosphonatomevalonate(3-) => ADP(3-) + (R)-5-diphosphomevalonic acid | cytoplasm | - | PMVK | 12121718, 17015489, 18216769, 6833883
DPMVDc: diphosphomevalonate decarboxylase, cytosol | ATP(4-) + (R)-5-diphosphomevalonic acid => ADP(3-) + phosphate + CO2 + isopentenyl diphosphate(3-) | cytoplasm | - | MVD | 12121718, 17015489, 18216769, 6833883
IPDDI: isopentenyl-diphosphate D-isomerase | isopentenyl diphosphate(3-) <=> prenyl diphosphate(3-) | cytoplasm | 5.3.3.2 | IDI2 or IDI1 | 12121718, 17015489, 18216769, 6833883